# Ascorbate and aldarate metabolism - Bacillus sp. 1s-1
KEGG pathway bacj00053
Organism: Bacillus sp. 1s-1 (Prokaryotes > Bacteria > Bacilli > Bacillus)
Derived from the reference map by orthology, which does not show that the pathway is active here.
Only part of this genome's gene assignments is listed here.
Class: Metabolism > Carbohydrate metabolism

[Reactions]
* 5-Dehydro-4-deoxy-D-glucarate <=> 2,5-Dioxopentanoate. 5-Dehydro-4-deoxy-D-glucarate <=> 2,5-Dioxopentanoate + H2O + CO2 (R02279, EC 4.2.1.41). Catalysed by 5-dehydro-4-deoxyglucarate dehydratase: kdgD (CJO35_01495).
* D-Galactarate <=> 5-Dehydro-4-deoxy-D-glucarate. D-Galactarate <=> 5-Dehydro-4-deoxy-D-glucarate + H2O (R05608, EC 4.2.1.42). Catalysed by galactarate dehydratase: garD (CJO35_01520).
